Heme synthesis in Salmonella enterica subsp enterica serovar Agona str 59 F 08
Subsystem of AGORA2 Salmonella enterica subsp enterica serovar Agona str 59 F 08, a genome-scale metabolic model of Salmonella enterica subsp enterica serovar Agona str 59 F 08, version 2.01. It holds 9 reactions and 11 genes.

- Fe2+ + Protoporphyrin => 2 proton + Protoheme in the cytosol. Ferrochelatase, Cytosol, encoded by SA59_RS08910.
- Farnesyl diphosphate + Water + Protoheme => Heme O + Diphosphate in the cytosol. Heme O synthase (EC 2.5.1.-), encoded by SA59_RS08670.
- L-Glutamate 1-semialdehyde <=> 5-Amino-4-oxopentanoate in the cytosol. glutamate-1-semialdehyde aminotransferase (EC 5.4.3.8), encoded by SA59_RS25735.
- 2 5-Amino-4-oxopentanoate => 2 Water + proton + Porphobilinogen in the cytosol. Porphobilinogen Synthase (EC 4.2.1.24), encoded by SA59_RS08350.
- Water + 4 Porphobilinogen => Hydroxymethylbilane + 4 Ammonium in the cytosol. Hydroxymethylbilane Synthase (EC 2.5.1.61, 4.3.1.8), encoded by SA59_RS24325.
- Hydroxymethylbilane => Water + Uroporphyrinogen III in the cytosol. Uroporphyrinogen-Iii Synthase (EC 4.2.1.75), encoded by (WP_000025495.1 or SA59_RS24330) or (SA59_RS08340 or WP_000107078.1).
- 4 proton + Uroporphyrinogen III => 4 Carbon dioxide + Coproporphyrinogen III in the cytosol. Uroporphyrinogen Decarboxylase (Uroporphyrinogen Iii) (EC 4.1.1.37), encoded by SA59_RS27930.
- Coproporphyrinogen III + 2 proton + O2 => 2 Carbon dioxide + 2 Water + Protoporphyrinogen IX in the cytosol. Coproporphyrinogen Oxidase (O2 Required) (EC 1.3.3.3), encoded by SA59_RS11970.
- UroporphyrinogenI + 4 proton => 4 Carbon dioxide + Coproporphyrinogen I in the cytosol. uroporphyrinogen decarboxylase (uroporphyrinogen I) (EC 4.1.1.37), encoded by SA59_RS27930.

Genes: SA59_RS11970, SA59_RS08910, SA59_RS25735, SA59_RS08670, SA59_RS24325, SA59_RS08350, WP_000025495.1, SA59_RS24330, SA59_RS08340, WP_000107078.1, SA59_RS27930